One subsystem of SRR9275068.asm1 (Gibbons-Lab/2021_microbiome_course_data), a genome-scale metabolic model of an organism or community that the file does not name: 4 reactions and 3 genes.
The model file names no subsystems; reactions are grouped by the subsystem or pathway that their identifiers have in BiGG, VMH, KEGG or MetaCyc, so a group may be only a fragment of its pathway.

1. 1,3-propanediol dehydrogenase, EC 1.1.1.202
   3-Hydroxypropanal + H+ + Nicotinamide adenine dinucleotide - reduced <=> 1,3-Propanediol + Nicotinamide adenine dinucleotide  (cytosol)
   Genes: k141_46_52

2. Fumarate reductase / succinate dehydrogenase (irreversible) (periplasmic, membrane potential dissipating)
   2 H+ [periplasm] + Menaquinone 8 [cytosol] + Succinate [cytosol] => Fumarate [cytosol] + 2 H+ [cytosol] + Menaquinol 8 [cytosol]
   Genes: k141_55_27

3. Isobutyryl-CoA mutase, EC 5.4.99.13
   Butanoyl-CoA <=> Isobutyryl-CoA  (cytosol)

4. Pyruvate,phosphate dikinase., EC 2.7.9.1
   ATP + Phosphate + Pyruvate => AMP + H+ + Phosphoenolpyruvate + Diphosphate  (cytosol)
   Genes: k141_36_48

Subsystem: Central Metabolism